Metabolic pathways - Ketogulonicigenium robustum (part 6 of 6)
KEGG pathway kro01100
Organism: Ketogulonicigenium robustum (Prokaryotes > Bacteria > Alphaproteobacteria > Ketogulonicigenium)
Derived from the reference map by orthology, which does not show that the pathway is active here.

Further reactions
* sn-Glycerol 3-phosphate <=> Glycerone phosphate. sn-Glycerol 3-phosphate + NAD+ <=> Glycerone phosphate + NADH + H+ (R00842, EC 1.1.1.94). Catalysed by glycerol-3-phosphate dehydrogenase (NAD(P)+): gpsA (BVG79_02283).
* sn-Glycerol 3-phosphate <=> Glycerone phosphate. sn-Glycerol 3-phosphate + NADP+ <=> Glycerone phosphate + NADPH + H+ (R00844, EC 1.1.1.94). Catalysed by glycerol-3-phosphate dehydrogenase (NAD(P)+): gpsA.
* sn-Glycerol 3-phosphate <=> 1-Acyl-sn-glycerol 3-phosphate. Acyl phosphate + sn-Glycerol 3-phosphate <=> 1-Acyl-sn-glycerol 3-phosphate + Orthophosphate (R12241, EC 2.3.1.275). Catalysed by acyl phosphate:glycerol-3-phosphate acyltransferase: plsY (BVG79_00394).
* N-Acetyl-D-glucosamine 6-phosphate <=> D-Glucosamine 6-phosphate. N-Acetyl-D-glucosamine 6-phosphate + H2O <=> D-Glucosamine 6-phosphate + Acetate (R02059, EC 3.5.1.25). Catalysed by N-acetylglucosamine-6-phosphate deacetylase: nagA (BVG79_00434).
* N-Acetyl-D-glucosamine 6-phosphate <=> N-Acetyl-D-mannosamine 6-phosphate (R02087, EC 5.1.3.9). Catalysed by N-acylglucosamine-6-phosphate 2-epimerase: nanE (BVG79_02129).
* N-Acetyl-D-glucosamine 6-phosphate <=> N-Acetylmuramic acid 6-phosphate. (R)-Lactate + N-Acetyl-D-glucosamine 6-phosphate <=> N-Acetylmuramic acid 6-phosphate + H2O (R08555, EC 4.2.1.126). Catalysed by N-acetylmuramic acid 6-phosphate etherase: murQ (BVG79_02127).
* Lactosylceramide <=> Globotriaosylceramide. H2O + Globotriaosylceramide <=> D-Galactose + Lactosylceramide (R05961, EC 3.2.1.22). Catalysed by alpha-galactosidase: melA.
* CDP-diacylglycerol <=> Phosphatidylglycerophosphate. CDP-diacylglycerol + sn-Glycerol 3-phosphate <=> CMP + Phosphatidylglycerophosphate (R01801, EC 2.7.8.5). Catalysed by CDP-diacylglycerol---glycerol-3-phosphate 3-phosphatidyltransferase: pgsA (BVG79_00370).
* Phosphatidylglycerophosphate <=> Phosphatidylglycerol. Phosphatidylglycerophosphate + H2O <=> Phosphatidylglycerol + Orthophosphate (R02029, EC 3.1.3.27). Catalysed by phosphatidylglycerophosphatase A: pgpA (BVG79_01305).
* Cardiolipin <=> Phosphatidylglycerol. 2 Phosphatidylglycerol <=> Cardiolipin + Glycerol (R07390, EC 2.7.8.-). Catalysed by cardiolipin synthase A/B: clsB (BVG79_00307).
* D-Glucose 6-phosphate <=> D-Glucose. ATP + D-Glucose <=> ADP + D-Glucose 6-phosphate (R00299, EC 2.7.1.2). Catalysed by glucokinase: glk.
* D-Glucose 6-phosphate <=> D-Fructose 6-phosphate (R00771, EC 5.3.1.9). Catalysed by glucose-6-phosphate isomerase: pgi.
* D-Ornithine <=> 5-Amino-2-oxopentanoic acid. D-Ornithine + 2-Oxo acid <=> 5-Amino-2-oxopentanoic acid + D-Amino acid (R02459, EC 2.6.1.21). Catalysed by D-alanine transaminase: dat.
* Glutathione <=> Cys-Gly. Glutathione + H2O <=> Cys-Gly + L-Glutamate (R00494, EC 3.4.19.13). Catalysed by gamma-glutamyltranspeptidase / glutathione hydrolase: ggt (BVG79_00291), ggt (BVG79_01524), ggt (BVG79_p1000050).
* Cys-Gly <=> Glycine + L-Cysteine. Cys-Gly + H2O <=> L-Cysteine + Glycine (R00899, EC 3.4.11.1, 3.4.11.2). Catalysed by leucyl aminopeptidase: pepA (BVG79_00297), pepA (BVG79_01391); aminopeptidase N: pepN (BVG79_01450).
* Glutathione <=> (5-L-Glutamyl)-L-amino acid. Glutathione + L-Amino acid <=> Cys-Gly + (5-L-Glutamyl)-L-amino acid (R01262, EC 2.3.2.2). Catalysed by gamma-glutamyltranspeptidase / glutathione hydrolase: ggt.
* Glutathione <=> R-S-Glutathione. RX + Glutathione <=> Halide + R-S-Glutathione (R03522, EC 2.5.1.18). Catalysed by glutathione S-transferase: gst (BVG79_00685), gst (BVG79_01672), gst (BVG79_01824).
* R-S-Glutathione <=> R-S-Cysteinylglycine. R-S-Glutathione + H2O <=> R-S-Cysteinylglycine + L-Glutamate (R03916, EC 2.3.2.2). Catalysed by gamma-glutamyltranspeptidase / glutathione hydrolase: ggt.
* R-S-Cysteinylglycine <=> S-Substituted L-cysteine. R-S-Cysteinylglycine + H2O <=> S-Substituted L-cysteine + Glycine (R04951, EC 3.4.11.1, 3.4.11.2). Catalysed by leucyl aminopeptidase: pepA; aminopeptidase N: pepN.
* Glutathione disulfide <=> Glutathione. 2 Glutathione + NADP+ <=> Glutathione disulfide + NADPH + H+ (R00115, EC 1.8.1.7). Catalysed by glutathione reductase (NADPH): gor (BVG79_00612).
* Glutathione disulfide <=> Glutathione. 2 Glutathione + ROOH <=> Glutathione disulfide + H2O + ROH (R12578, EC 1.11.1.27). Catalysed by glutaredoxin/glutathione-dependent peroxiredoxin: ahpC (BVG79_00318).
* Peptide <=> L-Proline. Peptide + H2O <=> L-Proline + Peptide (R00135, EC 3.4.11.5). Catalysed by proline iminopeptidase: menH (BVG79_01909), pip (BVG79_02323).
* 4-Hydroxy-2-oxoglutarate <=> Glyoxylate. 4-Hydroxy-2-oxoglutarate <=> Pyruvate + Glyoxylate (R00470, EC 4.1.3.42). Catalysed by 2-dehydro-3-deoxyphosphogluconate aldolase / (4S)-4-hydroxy-2-oxoglutarate aldolase: eda.
* L-Asparagine <=> L-Aspartate. L-Asparagine + H2O <=> L-Aspartate + Ammonia (R00485, EC 3.5.1.1). Catalysed by L-asparaginase: ansA (BVG79_00356).
* ITP <=> IMP. ITP + H2O <=> IMP + Diphosphate (R00720, EC 3.6.1.66). Catalysed by XTP/dITP diphosphohydrolase: rdgB; nucleoside triphosphate diphosphatase: mazG.
* ITP <=> IDP. ATP + IDP <=> ADP + ITP (R00722, EC 2.7.4.6). Catalysed by nucleoside-diphosphate kinase: ndk.
* Ethanol <=> Acetaldehyde. Ethanol + NAD+ <=> Acetaldehyde + NADH + H+ (R00754, EC 1.1.1.1). Catalysed by S-(hydroxymethyl)glutathione dehydrogenase / alcohol dehydrogenase: adhC.
* D-Ribose <=> D-Ribose 5-phosphate. ATP + D-Ribose <=> ADP + D-Ribose 5-phosphate (R01051, EC 2.7.1.15). Catalysed by ribokinase: rbsK (BVG79_02343).
* ADP-ribose <=> D-Ribose 5-phosphate. ADP-ribose + H2O <=> AMP + D-Ribose 5-phosphate (R01054, EC 3.6.1.13, 3.6.1.-). Catalysed by ADP-ribose diphosphatase: nudF (BVG79_01352).
* Acyl-[acyl-carrier protein] <=> trans-2,3-Dehydroacyl-[acyl-carrier protein]. Acyl-[acyl-carrier protein] + NADP+ <=> trans-2,3-Dehydroacyl-[acyl-carrier protein] + NADPH + H+ (R01404, EC 1.3.1.10). Catalysed by enoyl-[acyl-carrier protein] reductase I: fabI.
* 5-Methylcytosine <=> Thymine. 5-Methylcytosine + H2O <=> Thymine + Ammonia (R01411, EC 3.5.4.1). Catalysed by cytosine/creatinine deaminase: codA.
* Cob(I)alamin <=> Cobamide coenzyme. ATP + Cob(I)alamin <=> Triphosphate + Cobamide coenzyme (R01492, EC 2.5.1.17). Catalysed by cob(I)alamin adenosyltransferase: pduO.
* Deoxycytidine <=> dCMP. dCMP + H2O <=> Deoxycytidine + Orthophosphate (R01664, EC 3.1.3.5, 3.1.3.89). Catalysed by 5'/3'-nucleotidase: surE; 5'-nucleotidase: yfdR; 5'-nucleotidase / UDP-sugar diphosphatase: BVG79_01766.
* Pyridoxal <=> Pyridoxamine. Pyridoxamine + H2O + Oxygen <=> Pyridoxal + Ammonia + Hydrogen peroxide (R01710, EC 1.4.3.5). Catalysed by pyridoxamine 5'-phosphate oxidase: pdxH.
* Pyridoxal <=> Pyridoxine. Pyridoxine + Oxygen <=> Pyridoxal + Hydrogen peroxide (R01711, EC 1.4.3.5). Catalysed by pyridoxamine 5'-phosphate oxidase: pdxH.
* (R)-S-Lactoylglutathione <=> (R)-Lactate. (R)-S-Lactoylglutathione + H2O <=> Glutathione + (R)-Lactate (R01736, EC 3.1.2.6). Catalysed by hydroxyacylglutathione hydrolase: gloB (BVG79_00712).
* 2-Keto-D-gluconic acid <=> D-Gluconic acid. D-Gluconic acid + FAD <=> 2-Keto-D-gluconic acid + FADH2 (R01741, EC 1.1.99.3). Catalysed by gluconate 2-dehydrogenase alpha chain: BVG79_01955, BVG79_p1000167; gluconate 2-dehydrogenase gamma chain: BVG79_01956, BVG79_p1000165.
* O-Acetyl-L-homoserine <=> L-Homoserine. Acetyl-CoA + L-Homoserine <=> CoA + O-Acetyl-L-homoserine (R01776, EC 2.3.1.31). Catalysed by homoserine O-succinyltransferase/O-acetyltransferase: metA.
* Quinate <=> 3-Dehydroquinate. Quinate + NAD+ <=> 3-Dehydroquinate + NADH + H+ (R01872, EC 1.1.1.24). Catalysed by quinate/shikimate dehydrogenase (NAD+): aroE.
* Quinate <=> 3-Dehydroquinate. Quinate + PQQ <=> PQQH2 + 3-Dehydroquinate (R01873, EC 1.1.5.8). Catalysed by quinate dehydrogenase (quinone): gcd.
* Imidazole-4-acetaldehyde <=> Imidazole-4-acetate. Imidazole-4-acetaldehyde + NAD+ + H2O <=> Imidazole-4-acetate + NADH + H+ (R04065, EC 1.2.1.3). Catalysed by aldehyde dehydrogenase (NAD+): BVG79_01997, BVG79_02045.
* Nicotinamide-beta-riboside <=> Nicotinamide. Nicotinamide-beta-riboside + Orthophosphate <=> Nicotinamide + alpha-D-Ribose 1-phosphate (R02294, EC 2.4.2.1). Catalysed by purine-nucleoside phosphorylase: BVG79_00646.
* Nicotinamide-beta-riboside <=> Nicotinamide D-ribonucleotide. Nicotinamide D-ribonucleotide + H2O <=> Nicotinamide-beta-riboside + Orthophosphate (R02323, EC 3.1.3.5). Catalysed by 5'/3'-nucleotidase: surE; 5'-nucleotidase / UDP-sugar diphosphatase: BVG79_01766.
* Nicotinamide D-ribonucleotide <=> NAD+. NAD+ + H2O <=> AMP + Nicotinamide D-ribonucleotide (R00103, EC 3.6.1.9). Catalysed by nucleoside triphosphate diphosphatase: mazG.
* Nicotinamide D-ribonucleotide <=> NAD+. ATP + Nicotinamide D-ribonucleotide <=> Diphosphate + NAD+ (R00137, EC 2.7.7.18). Catalysed by nicotinate-nucleotide adenylyltransferase: nadD.
* Nicotinamide D-ribonucleotide <=> Nicotinate D-ribonucleotide. Nicotinamide D-ribonucleotide + H2O <=> Nicotinate D-ribonucleotide + Ammonia (R02322, EC 3.5.1.42). Catalysed by nicotinamide-nucleotide amidase: pncC (BVG79_01306).
* L-Rhamnonate <=> 2-Dehydro-3-deoxy-L-rhamnonate. L-Rhamnonate <=> 2-Dehydro-3-deoxy-L-rhamnonate + H2O (R03774, EC 4.2.1.90). Catalysed by L-rhamnonate dehydratase: yfaW (BVG79_p1000087).
* 2-Dehydro-3-deoxy-L-rhamnonate <=> 2,4-Diketo-3-deoxy-L-fuconate. 2-Dehydro-3-deoxy-L-rhamnonate + NAD+ <=> 2,4-Diketo-3-deoxy-L-fuconate + NADH + H+ (R11339, EC 1.1.1.401). Catalysed by 2-dehydro-3-deoxy-L-rhamnonate dehydrogenase (NAD+): fabG (BVG79_p1000086).
* 2,4-Diketo-3-deoxy-L-fuconate <=> (S)-Lactate. 2,4-Diketo-3-deoxy-L-fuconate + H2O <=> (S)-Lactate + Pyruvate (R10691, EC 3.7.1.26). Catalysed by 2,4-didehydro-3-deoxy-L-rhamnonate hydrolase: BVG79_p1000085.
* Deoxycytidine <=> Deoxyuridine. Deoxycytidine + H2O <=> Deoxyuridine + Ammonia (R02485, EC 3.5.4.5). Catalysed by cytidine deaminase: cdd.
* Deoxyuridine <=> dUMP. ATP + Deoxyuridine <=> ADP + dUMP (R02099, EC 2.7.1.21). Catalysed by thymidine kinase: tdk.
* Deoxyuridine <=> dUMP. dUMP + H2O <=> Deoxyuridine + Orthophosphate (R02102, EC 3.1.3.5, 3.1.3.89). Catalysed by 5'/3'-nucleotidase: surE; 5'-nucleotidase: yfdR; 5'-nucleotidase / UDP-sugar diphosphatase: BVG79_01766.
* Deoxyuridine <=> Uracil. Deoxyuridine + Orthophosphate <=> Uracil + 2-Deoxy-D-ribose 1-phosphate (R02484, EC 2.4.2.4, 2.4.2.1). Catalysed by thymidine phosphorylase: deoA; purine-nucleoside phosphorylase: BVG79_00646.
* (R)-S-Lactoylglutathione <=> Methylglyoxal. (R)-S-Lactoylglutathione <=> Glutathione + Methylglyoxal (R02530, EC 4.4.1.5). Catalysed by lactoylglutathione lyase: gloA (BVG79_00153), gloA (BVG79_00958).
* beta-D-Fructose 6-phosphate <=> alpha-D-Glucose 6-phosphate. alpha-D-Glucose 6-phosphate <=> beta-D-Fructose 6-phosphate (R02740, EC 5.3.1.9). Catalysed by glucose-6-phosphate isomerase: pgi.
* 2-Deoxy-D-ribose 1-phosphate <=> 2-Deoxy-D-ribose 5-phosphate (R02749, EC 5.4.2.7). Catalysed by phosphopentomutase: deoB.
* 2-Deoxy-D-ribose 5-phosphate <=> D-Glyceraldehyde 3-phosphate. 2-Deoxy-D-ribose 5-phosphate <=> D-Glyceraldehyde 3-phosphate + Acetaldehyde (R01066, EC 4.1.2.4). Catalysed by deoxyribose-phosphate aldolase: deoC (BVG79_01996).
* 2-Deoxy-D-ribose 5-phosphate <=> Deoxyribose. 2-Deoxy-D-ribose 5-phosphate + ADP <=> Deoxyribose + ATP (R02750, EC 2.7.1.15). Catalysed by ribokinase: rbsK.
* 3-Oxoacyl-[acyl-carrier protein] <=> (3R)-3-Hydroxyacyl-[acyl-carrier protein]. (3R)-3-Hydroxyacyl-[acyl-carrier protein] + NADP+ <=> 3-Oxoacyl-[acyl-carrier protein] + NADPH + H+ (R02767, EC 1.1.1.100). Catalysed by 3-oxoacyl-[acyl-carrier protein] reductase: fabG.
* (3R)-3-Hydroxyacyl-[acyl-carrier protein] <=> trans-2,3-Dehydroacyl-[acyl-carrier protein]. (3R)-3-Hydroxyacyl-[acyl-carrier protein] <=> trans-2,3-Dehydroacyl-[acyl-carrier protein] + H2O (R10208, EC 4.2.1.59). Catalysed by 3-hydroxyacyl-[acyl-carrier protein] dehydratase / trans-2-decenoyl-[acyl-carrier protein] isomerase: fabA; 3-hydroxyacyl-[acyl-carrier-protein] dehydratase: fabZ.
* UDP-N-acetylmuramoyl-L-alanine <=> UDP-N-acetylmuramoyl-L-alanyl-D-glutamate. ATP + UDP-N-acetylmuramoyl-L-alanine + D-Glutamate <=> ADP + Orthophosphate + UDP-N-acetylmuramoyl-L-alanyl-D-glutamate (R02783, EC 6.3.2.9). Catalysed by UDP-N-acetylmuramoylalanine--D-glutamate ligase: murD (BVG79_01439).
* UDP-N-acetylmuramoyl-L-alanyl-gamma-D-glutamyl-L-lysine <=> UDPMurNAc(oyl-L-Ala-D-gamma-Glu-L-Lys-D-Ala-D-Ala). ATP + UDP-N-acetylmuramoyl-L-alanyl-gamma-D-glutamyl-L-lysine + D-Alanyl-D-alanine <=> ADP + Orthophosphate + UDPMurNAc(oyl-L-Ala-D-gamma-Glu-L-Lys-D-Ala-D-Ala) (R04573, EC 6.3.2.10). Catalysed by UDP-N-acetylmuramoyl-tripeptide--D-alanyl-D-alanine ligase: murF.
* UDPMurNAc(oyl-L-Ala-D-gamma-Glu-L-Lys-D-Ala-D-Ala) <=> MurAc(oyl-L-Ala-D-gamma-Glu-L-Lys-D-Ala-D-Ala)-diphospho-undecaprenol. UDPMurNAc(oyl-L-Ala-D-gamma-Glu-L-Lys-D-Ala-D-Ala) + di-trans,poly-cis-Undecaprenyl phosphate <=> UMP + MurAc(oyl-L-Ala-D-gamma-Glu-L-Lys-D-Ala-D-Ala)-diphospho-undecaprenol (R05629, EC 2.7.8.13). Catalysed by phospho-N-acetylmuramoyl-pentapeptide-transferase: mraY.
* MurAc(oyl-L-Ala-D-gamma-Glu-L-Lys-D-Ala-D-Ala)-diphospho-undecaprenol <=> Undecaprenyl-diphospho-N-acetylmuramoyl-(N-acetylglucosamine)-L-alanyl-gamma-D-glutamyl-L-lysyl-D-alanyl-D-alanine. MurAc(oyl-L-Ala-D-gamma-Glu-L-Lys-D-Ala-D-Ala)-diphospho-undecaprenol + UDP-N-acetyl-alpha-D-glucosamine <=> Undecaprenyl-diphospho-N-acetylmuramoyl-(N-acetylglucosamine)-L-alanyl-gamma-D-glutamyl-L-lysyl-D-alanyl-D-alanine + UDP (R05662, EC 2.4.1.227). Catalysed by UDP-N-acetylglucosamine--N-acetylmuramyl-(pentapeptide) pyrophosphoryl-undecaprenol N-acetylglucosamine transferase: murG.
* XTP <=> Xanthosine 5'-phosphate. XTP + H2O <=> Xanthosine 5'-phosphate + Diphosphate (R02720, EC 3.6.1.66). Catalysed by XTP/dITP diphosphohydrolase: rdgB.
* Pantetheine <=> Pantetheine 4'-phosphate. ATP + Pantetheine <=> ADP + Pantetheine 4'-phosphate (R02971, EC 2.7.1.33). Catalysed by type I pantothenate kinase: coaA.
* UDP-N-acetylmuramoyl-L-alanine <=> UDP-N-acetylmuramate. ATP + UDP-N-acetylmuramate + L-Alanine <=> ADP + Orthophosphate + UDP-N-acetylmuramoyl-L-alanine (R03193, EC 6.3.2.8). Catalysed by UDP-N-acetylmuramate--alanine ligase: murC (BVG79_01599).
* 4-Trimethylammoniobutanal <=> 4-Trimethylammoniobutanoate. 4-Trimethylammoniobutanal + NAD+ + H2O <=> 4-Trimethylammoniobutanoate + NADH + H+ (R03283, EC 1.2.1.3). Catalysed by aldehyde dehydrogenase (NAD+): BVG79_01997, BVG79_02045.
* 2-Carboxy-2,5-dihydro-5-oxofuran-2-acetate <=> 3-Carboxy-cis,cis-muconate (R03307, EC 5.5.1.2). Catalysed by 3-carboxy-cis,cis-muconate cycloisomerase: purB (BVG79_01942).
* 3-Carboxy-cis,cis-muconate <=> 3,4-Dihydroxybenzoate. 3,4-Dihydroxybenzoate + Oxygen <=> 3-Carboxy-cis,cis-muconate (R01631, EC 1.13.11.3). Catalysed by protocatechuate 3,4-dioxygenase, alpha subunit: pcaG (BVG79_01943); protocatechuate 3,4-dioxygenase, beta subunit: pcaH (BVG79_01944).
* 2-Carboxy-2,5-dihydro-5-oxofuran-2-acetate <=> 2-Oxo-2,3-dihydrofuran-5-acetate. 2-Carboxy-2,5-dihydro-5-oxofuran-2-acetate <=> 2-Oxo-2,3-dihydrofuran-5-acetate + CO2 (R03470, EC 4.1.1.44). Catalysed by 4-carboxymuconolactone decarboxylase: pcaC (BVG79_01945).
* 2',3'-Cyclic AMP <=> 3'-AMP. 2',3'-Cyclic AMP + H2O <=> 3'-AMP (R03537, EC 3.1.4.16). Catalysed by 2',3'-cyclic-nucleotide 2'-phosphodiesterase / 3'-nucleotidase: cpdB (BVG79_00900); 2',3'-cyclic-nucleotide 2'-phosphodiesterase: BVG79_01837.
* 3'-AMP <=> Adenosine. 3'-AMP + H2O <=> Adenosine + Orthophosphate (R01562, EC 3.1.3.6). Catalysed by 2',3'-cyclic-nucleotide 2'-phosphodiesterase / 3'-nucleotidase: cpdB; 5'/3'-nucleotidase: surE.
* 2',3'-Cyclic UMP <=> 3'-UMP. 2',3'-Cyclic UMP + H2O <=> 3'-UMP (R03538, EC 3.1.4.16). Catalysed by 2',3'-cyclic-nucleotide 2'-phosphodiesterase / 3'-nucleotidase: cpdB; 2',3'-cyclic-nucleotide 2'-phosphodiesterase: BVG79_01837.
* 3'-UMP <=> Uridine. 3'-UMP + H2O <=> Uridine + Orthophosphate (R01877, EC 3.1.3.6). Catalysed by 2',3'-cyclic-nucleotide 2'-phosphodiesterase / 3'-nucleotidase: cpdB; 5'/3'-nucleotidase: surE.
* Carbamate <=> Carbamoyl phosphate. ATP + Carbamate <=> ADP + Carbamoyl phosphate (R01395, EC 6.3.5.5). Catalysed by carbamoyl-phosphate synthase large subunit: carB; carbamoyl-phosphate synthase small subunit: carA.
* L-Selenocysteine <=> L-Alanine + Hydrogen selenide. L-Selenocysteine + Reduced acceptor <=> Hydrogen selenide + L-Alanine + Acceptor (R03599, EC 4.4.1.16). Catalysed by cysteine desulfurase / selenocysteine lyase: sufS (BVG79_01050).
* Phylloquinone <=> Phylloquinol. Phylloquinone + NADH + H+ <=> Phylloquinol + NAD+ (R03816, EC 1.6.5.2). Catalysed by NAD(P)H dehydrogenase (quinone): BVG79_02461.
* Glutaminyl-tRNA <=> L-Glutamyl-tRNA(Gln). Glutaminyl-tRNA + L-Glutamate + Orthophosphate + ADP <=> L-Glutamyl-tRNA(Gln) + L-Glutamine + ATP + H2O (R03905, EC 6.3.5.7). Catalysed by aspartyl-tRNA(Asn)/glutamyl-tRNA(Gln) amidotransferase subunit A: amiE (BVG79_01149), gatA (BVG79_02099), gatA (BVG79_02389); aspartyl-tRNA(Asn)/glutamyl-tRNA(Gln) amidotransferase subunit B: gatB (BVG79_01452); aspartyl-tRNA(Asn)/glutamyl-tRNA(Gln) amidotransferase subunit C: gatC (BVG79_02097).
* 2',3'-Cyclic CMP <=> 3'-CMP. 2',3'-Cyclic CMP + H2O <=> 3'-CMP (R03929, EC 3.1.4.16). Catalysed by 2',3'-cyclic-nucleotide 2'-phosphodiesterase / 3'-nucleotidase: cpdB; 2',3'-cyclic-nucleotide 2'-phosphodiesterase: BVG79_01837.
* 3'-CMP <=> Cytidine. 3'-CMP + H2O <=> Cytidine + Orthophosphate (R02370, EC 3.1.3.6). Catalysed by 2',3'-cyclic-nucleotide 2'-phosphodiesterase / 3'-nucleotidase: cpdB; 5'/3'-nucleotidase: surE.
* alpha-D-Galactosyl-(1->4)-beta-D-galactosyl-(1->4)-beta-D-glucosyl-(1<->1)-ceramide <=> Lactosylceramide. alpha-D-Galactosyl-(1->4)-beta-D-galactosyl-(1->4)-beta-D-glucosyl-(1<->1)-ceramide + H2O <=> D-Galactose + Lactosylceramide (R03618, EC 3.2.1.22). Catalysed by alpha-galactosidase: melA.
* Phenylpropanoate <=> cis-3-(Carboxy-ethyl)-3,5-cyclo-hexadiene-1,2-diol. Phenylpropanoate + Oxygen + NADH + H+ <=> cis-3-(Carboxy-ethyl)-3,5-cyclo-hexadiene-1,2-diol + NAD+ (R06782, EC 1.14.12.19). Catalysed by 3-phenylpropionate/trans-cinnamate dioxygenase ferredoxin reductase component: hcaD.
* 5-Hydroxyindoleacetaldehyde <=> 5-Hydroxyindoleacetate. 5-Hydroxyindoleacetaldehyde + NAD+ + H2O <=> 5-Hydroxyindoleacetate + H+ + NADH (R04903, EC 1.2.1.3). Catalysed by aldehyde dehydrogenase (NAD+): BVG79_01997, BVG79_02045.
* L-Selenocystathionine <=> Selenohomocysteine. L-Selenocystathionine + H2O <=> Selenohomocysteine + Ammonia + Pyruvate (R04941, EC 4.4.1.13). Catalysed by cysteine-S-conjugate beta-lyase: metC; cysteine-S-conjugate beta-lyase: patB.
* Selenohomocysteine <=> L-Selenomethionine. Selenohomocysteine + 5-Methyltetrahydropteroyltri-L-glutamate <=> L-Selenomethionine + Tetrahydropteroyltri-L-glutamate (R09365, EC 2.1.1.14). Catalysed by 5-methyltetrahydropteroyltriglutamate--homocysteine methyltransferase: metE.
* L-Selenomethionine <=> Selenomethionyl-tRNA(Met). ATP + L-Selenomethionine + tRNA(Met) <=> AMP + Diphosphate + Selenomethionyl-tRNA(Met) (R04773, EC 6.1.1.10). Catalysed by methionyl-tRNA synthetase: metG (BVG79_00801).
* 2',3'-Cyclic GMP <=> Guanosine 3'-phosphate. 2',3'-Cyclic GMP + H2O <=> Guanosine 3'-phosphate (R05135, EC 3.1.4.16). Catalysed by 2',3'-cyclic-nucleotide 2'-phosphodiesterase / 3'-nucleotidase: cpdB; 2',3'-cyclic-nucleotide 2'-phosphodiesterase: BVG79_01837.
* Guanosine 3'-phosphate <=> Guanosine. Guanosine 3'-phosphate + H2O <=> Guanosine + Orthophosphate (R02148, EC 3.1.3.6). Catalysed by 2',3'-cyclic-nucleotide 2'-phosphodiesterase / 3'-nucleotidase: cpdB; 5'/3'-nucleotidase: surE.
* Ethanol <=> Acetaldehyde. Ethanol + 2 Ferricytochrome c <=> 2 Ferrocytochrome c + Acetaldehyde + 2 H+ (R05198, EC 1.1.2.8). Catalysed by alcohol dehydrogenase (cytochrome c): BVG79_02251, BVG79_p1000164.
* trans-3-Chloroacrylic acid <=> trans-3-Chloroallyl aldehyde. trans-3-Chloroallyl aldehyde + H2O <=> trans-3-Chloroacrylic acid + 2 H+ (R05237, EC 1.2.1.3). Catalysed by aldehyde dehydrogenase (NAD+): BVG79_01997, BVG79_02045.
* trans-3-Chloroallyl aldehyde <=> trans-3-Chloro-2-propene-1-ol. trans-3-Chloro-2-propene-1-ol + NAD+ <=> trans-3-Chloroallyl aldehyde + NADH + H+ (R05233, EC 1.1.1.1). Catalysed by S-(hydroxymethyl)glutathione dehydrogenase / alcohol dehydrogenase: adhC.
* cis-3-Chloroacrylic acid <=> cis-3-Chloroallyl aldehyde. cis-3-Chloroallyl aldehyde + H2O <=> cis-3-Chloroacrylic acid + 2 H+ (R05238, EC 1.2.1.3). Catalysed by aldehyde dehydrogenase (NAD+): BVG79_01997, BVG79_02045.
* cis-3-Chloroallyl aldehyde <=> cis-3-Chloro-2-propene-1-ol. cis-3-Chloro-2-propene-1-ol + NAD+ <=> cis-3-Chloroallyl aldehyde + NADH + H+ (R05234, EC 1.1.1.1). Catalysed by S-(hydroxymethyl)glutathione dehydrogenase / alcohol dehydrogenase: adhC.
* Chloroacetic acid <=> Chloroacetaldehyde. Chloroacetaldehyde + NAD+ + H2O <=> Chloroacetic acid + NADH + H+ (R05286, EC 1.2.1.3). Catalysed by aldehyde dehydrogenase (NAD+): BVG79_01997, BVG79_02045.
* Chloroacetaldehyde <=> 2-Chloroethanol. 2-Chloroethanol + 2 Ferricytochrome c <=> Chloroacetaldehyde + 2 Ferrocytochrome c + 2 H+ (R05285, EC 1.1.2.8). Catalysed by alcohol dehydrogenase (cytochrome c): BVG79_02251, BVG79_p1000164.
* 4-Chlorocatechol <=> 5-Chloro-2-hydroxymuconic semialdehyde. 4-Chlorocatechol + Oxygen <=> 5-Chloro-2-hydroxymuconic semialdehyde (R05406, EC 1.13.11.2). Catalysed by catechol 2,3-dioxygenase: catE.
* L-Allothreonine <=> Glycine. L-Allothreonine <=> Glycine + Acetaldehyde (R06171, EC 4.1.2.48). Catalysed by threonine aldolase: ltaE.
* (R)-Lipoate <=> Lipoyl-AMP. ATP + (R)-Lipoate <=> Diphosphate + Lipoyl-AMP (R07770, EC 6.3.1.20). Catalysed by lipoate---protein ligase: lplA.
* Linamarin <=> Acetone cyanohydrin. Linamarin + H2O <=> Acetone cyanohydrin + beta-D-Glucose (R10040, EC 3.2.1.21). Catalysed by beta-glucosidase: BVG79_01150, bglX; beta-glucosidase: bglA.
* Biotin sulfoxide <=> Biotin. Biotin sulfoxide + NADPH + H+ <=> Biotin + NADP+ + H2O (R10127, EC 1.-.-.-). Catalysed by biotin/methionine sulfoxide reductase: bisC (BVG79_00053).
* (S)-2-Aminobutanoate <=> 2-Oxobutanoate. (S)-2-Aminobutanoate + 2-Oxoglutarate <=> 2-Oxobutanoate + L-Glutamate (R10991, EC 2.6.1.42). Catalysed by branched-chain amino acid aminotransferase: ilvE.
* (S)-2-Aminobutanoate <=> gamma-L-Glutamyl-L-2-aminobutyrate. ATP + L-Glutamate + (S)-2-Aminobutanoate <=> ADP + Orthophosphate + gamma-L-Glutamyl-L-2-aminobutyrate (R10993, EC 6.3.2.2). Catalysed by glutamate---cysteine ligase: gshA.
* gamma-L-Glutamyl-L-2-aminobutyrate <=> Ophthalmate. ATP + gamma-L-Glutamyl-L-2-aminobutyrate + Glycine <=> ADP + Orthophosphate + Ophthalmate (R10994, EC 6.3.2.3). Catalysed by glutathione synthase: gshB.
* (R)-Lipoate <=> Enzyme N6-(lipoyl)lysine. ATP + (R)-Lipoate + [Lipoyl-carrier protein]-L-lysine <=> Protein N6-(lipoyl)lysine + AMP + Diphosphate (R11143, EC 6.3.1.20). Catalysed by lipoate---protein ligase: lplA.
* Isomaltose <=> D-Glucose. Isomaltose + H2O <=> alpha-D-Glucose + D-Glucose (R01718, EC 3.2.1.10). Catalysed by oligo-1,6-glucosidase: malL.
* Oxamate <=> Oxalate. Oxamate + H2O <=> Oxalate + Ammonia (R11617, EC 3.5.1.126). Catalysed by oxamate amidohydrolase: ggt (BVG79_01383).
* H. pylori KDO2-lipid IVA <=> Stearoyl-KDO2-lipid IVA. Octadecanoyl-[acyl-carrier protein] + H. pylori KDO2-lipid IVA <=> Stearoyl-KDO2-lipid IVA + Acyl-carrier protein (R12193, EC 2.3.1.-). Catalysed by Kdo2-lipid IVA lauroyltransferase/acyltransferase: lpxL.
* Acyl-[acyl-carrier protein] <=> Acyl phosphate. Acyl-[acyl-carrier protein] + Orthophosphate <=> Acyl phosphate + Acyl-carrier protein (R12240, EC 2.3.1.274). Catalysed by phosphate acyltransferase: plsX (BVG79_01193).
* (R)-Lipoate <=> Lipoylprotein. ATP + (R)-Lipoate + Glycine cleavage system H <=> Lipoylprotein + AMP + Diphosphate (R12433, EC 6.3.1.20). Catalysed by lipoate---protein ligase: lplA.
* Dihydrolipoate <=> Dihydrolipoyl-AMP. ATP + Dihydrolipoate <=> Dihydrolipoyl-AMP + Diphosphate (R12434). Catalysed by lipoate---protein ligase: lplA.
* Daidzin <=> Daidzein. Daidzin + H2O <=> Daidzein + beta-D-Glucose (R13051, EC 3.2.1.21). Catalysed by beta-glucosidase: BVG79_01150, bglX; beta-glucosidase: bglA.
* Acyl-[acyl-carrier protein] + Malonyl-[acyl-carrier protein] <=> 3-Oxoacyl-[acyl-carrier protein] + CO2 + Acyl-carrier protein (R02768, EC 2.3.1.179, 2.3.1.41). Catalysed by 3-oxoacyl-[acyl-carrier-protein] synthase I: fabB; 3-oxoacyl-[acyl-carrier-protein] synthase II: fabF.

Other genes on the map
* petA (BVG79_02421): ubiquinol-cytochrome c reductase iron-sulfur subunit [K00411; EC 7.1.1.8]
* petB (BVG79_02422): ubiquinol-cytochrome c reductase cytochrome b subunit [K00412]
* petC (BVG79_02423): ubiquinol-cytochrome c reductase cytochrome c1 subunit [K00413]
* atpB (BVG79_00108): F-type H+-transporting ATPase subunit a [K02108]
* BVG79_00110: ATP synthase F0, B subunit [K02109]
* BVG79_00111: H+-transporting two-sector ATPase, B/B' subunit [K02109]
* atpE (BVG79_00109): F-type H+-transporting ATPase subunit c [K02110]
* atpA (BVG79_00715): F-type H+-transporting ATPase subunit alpha [K02111; EC 7.1.2.2, 7.2.2.1]
* atpD (BVG79_00717): F-type H+-transporting ATPase subunit beta [K02112; EC 7.1.2.2, 7.2.2.1]
* atpH (BVG79_00714): F-type H+-transporting ATPase subunit delta [K02113]
* atpC (BVG79_00718): F-type H+-transporting ATPase subunit epsilon [K02114]
* atpG (BVG79_00716): F-type H+-transporting ATPase subunit gamma [K02115]
* ctaG (BVG79_00567): cytochrome C oxidase assembly protein [K02258]
* coxA (BVG79_02104): cytochrome c oxidase subunit I [K02274; EC 7.1.1.9]
* coxB (BVG79_00564): cytochrome c oxidase subunit II [K02275; EC 7.1.1.9]
* coxC (BVG79_00568): cytochrome c oxidase subunit III [K02276; EC 7.1.1.9]
* nagB (BVG79_00510): glucosamine-6-phosphate deaminase [K02564; EC 3.5.99.6]
* ftsI (BVG79_01581): cell division protein FtsI (penicillin-binding protein 3) [K03587; EC 3.4.16.4]
* mtgA (BVG79_01671): monofunctional biosynthetic peptidoglycan transglycosylase [K03814; EC 2.4.99.28]
* ndh (BVG79_00477): NADH dehydrogenase protein [K03885; EC 1.6.5.9]
* mrdA (BVG79_00585): Peptidoglycan glycosyltransferase [K05515; EC 3.4.16.4]
* dacA (BVG79_00693): D-alanyl-D-alanine carboxypeptidase (penicillin-binding protein 5/6) [K07258; EC 3.4.16.4]
* dacC (BVG79_02105): D-alanyl-D-alanine carboxypeptidase (penicillin-binding protein 5/6) [K07258; EC 3.4.16.4]
* dacB (BVG79_00662): D-alanyl-D-alanine carboxypeptidase / D-alanyl-D-alanine-endopeptidase (penicillin-binding protein 4) [K07259; EC 3.4.16.4, 3.4.21.-]
* cycA (BVG79_00331): cytochrome c2 [K08738]
* cyt (BVG79_00688): cytochrome C, class I [K08738]

Modules complete in this genome
* Valine/isoleucine biosynthesis, pyruvate => valine / 2-oxobutanoate => isoleucine (M00019)
* Serine biosynthesis, glycerate-3P => serine (M00020)
* Cysteine biosynthesis, serine => cysteine (M00021)
* Shikimate pathway, phosphoenolpyruvate + erythrose-4P => chorismate (M00022)
* Tryptophan biosynthesis, chorismate => tryptophan (M00023)
* C10-C20 isoprenoid biosynthesis, bacteria (M00364)
* Ornithine biosynthesis, glutamate => ornithine (M00028)
* De novo purine biosynthesis, PRPP + glutamine => IMP (M00048)
* Adenine ribonucleotide biosynthesis, IMP => ADP,ATP (M00049)
* Guanine ribonucleotide biosynthesis, IMP => GDP,GTP (M00050)
* Pyrimidine ribonucleotide biosynthesis, UMP => UDP/UTP,CDP/CTP (M00052)
* Deoxyribonucleotide biosynthesis, ADP/GDP/CDP/UDP => dATP/dGTP/dCTP/dUTP (M00053)
* NADH:quinone oxidoreductase, prokaryotes (M00144)
* Succinate dehydrogenase, prokaryotes (M00149)
* Citrate cycle, first carbon oxidation, oxaloacetate => 2-oxoglutarate (M00010)
* Citrate cycle, second carbon oxidation, 2-oxoglutarate => oxaloacetate (M00011)
* Glycolysis, core module involving three-carbon compounds (M00002)
* Gluconeogenesis, oxaloacetate => fructose-6P (M00003)
* Pentose phosphate pathway (Pentose phosphate cycle) (M00004)
* PRPP biosynthesis, ribose-5P => PRPP (M00005)
* Pentose phosphate pathway, oxidative phase, glucose-6P => ribulose-5P (M00006)
* Glutathione biosynthesis, glutamate => glutathione (M00118)
* Pentose phosphate pathway, non-oxidative phase, fructose-6P => ribose-5P (M00007)
* Entner-Doudoroff pathway, glucose-6P => glyceraldehyde-3P + pyruvate (M00008)
* Citrate cycle (TCA cycle, Krebs cycle) (M00009)
* Proline biosynthesis, glutamate => proline (M00015)
* Lysine biosynthesis, succinyl-DAP pathway, aspartate => lysine (M00016)
* Coenzyme A biosynthesis, pantothenate => CoA (M00120)
* C5 isoprenoid biosynthesis, non-mevalonate pathway (M00096)
* Cytochrome bc1 complex respiratory unit (M00151)
* Cytochrome c oxidase, prokaryotes (M00155)
* UDP-Glc biosynthesis, Glc => UDP-Glc (M00549)
* Glycine cleavage system (M00621)
* Isoleucine biosynthesis, threonine => 2-oxobutanoate => isoleucine (M00570)
* F-type ATPase, prokaryotes and chloroplasts (M00157)
* Leucine biosynthesis, 2-oxoisovalerate => 2-oxoisocaproate (M00432)
* Fatty acid biosynthesis, initiation (M00082)
* Fatty acid biosynthesis, elongation (M00083)
* Pyruvate oxidation, pyruvate => acetyl-CoA (M00307)
* CAM (Crassulacean acid metabolism), light (M00169)
* Heme biosynthesis, animals and fungi, glycine => heme (M00868)
* Arginine biosynthesis, ornithine => arginine (M00844)
* dTDP-L-Rha biosynthesis, Glc-1P => dTDP-L-Rha (M00793)
* Molybdenum cofactor biosynthesis, GTP => molybdenum cofactor (M00880)
* Pyrimidine deoxyribonucleotide biosynthesis, UDP => dTTP (M00938)
* Proline degradation, proline => glutamate (M00970)
* Guanine ribonucleotide degradation, GMP => Urate (M00959)
* UDP-GlcNAc biosynthesis, prokaryotes, Fru-6P => UDP-GlcNAc (M00909)
* Adenine ribonucleotide degradation, AMP => Urate (M00958)
* UDP-MurNAc biosynthesis, Fru-6P => UDP-MurNAc (M00995)
* GDP-L-Fuc biosynthesis, GDP-Man => GDP-L-Fuc (M01016)
* UDP-Galf biosynthesis, UDP-Glc => UDP-Galf (M01004)

Related pathways
* Glycolysis / Gluconeogenesis; Citrate cycle (TCA cycle); Pentose phosphate pathway; Pentose and glucuronate interconversions; Fructose and mannose metabolism; Galactose metabolism; Ascorbate and aldarate metabolism; Fatty acid biosynthesis; Fatty acid degradation; Ubiquinone and other terpenoid-quinone biosynthesis; Oxidative phosphorylation; Arginine biosynthesis; Purine metabolism; Pyrimidine metabolism; Alanine, aspartate and glutamate metabolism; Glycine, serine and threonine metabolism; Monobactam biosynthesis; Cysteine and methionine metabolism; Valine, leucine and isoleucine degradation; Valine, leucine and isoleucine biosynthesis; Lysine biosynthesis; Lysine degradation; Arginine and proline metabolism; Carbapenem biosynthesis; Histidine metabolism; Tyrosine metabolism; Phenylalanine metabolism; Benzoate degradation; Tryptophan metabolism; Phenylalanine, tyrosine and tryptophan biosynthesis; Novobiocin biosynthesis; beta-Alanine metabolism; Taurine and hypotaurine metabolism; Selenocompound metabolism; Cyanoamino acid metabolism; D-Amino acid metabolism; Glutathione metabolism; Starch and sucrose metabolism; Amino sugar and nucleotide sugar metabolism; Streptomycin biosynthesis; Polyketide sugar unit biosynthesis; Acarbose and validamycin biosynthesis; Lipopolysaccharide biosynthesis; O-Antigen nucleotide sugar biosynthesis; Exopolysaccharide biosynthesis; Peptidoglycan biosynthesis; Teichoic acid biosynthesis; Glycerolipid metabolism; Inositol phosphate metabolism; Glycerophospholipid metabolism; Sphingolipid metabolism; Pyruvate metabolism; Xylene degradation; Chloroalkane and chloroalkene degradation; Naphthalene degradation; Aminobenzoate degradation; Glyoxylate and dicarboxylate metabolism; Nitrotoluene degradation; Propanoate metabolism; Butanoate metabolism; C5-Branched dibasic acid metabolism; One carbon pool by folate; Methane metabolism; Carbon fixation by Calvin cycle; Other carbon fixation pathways; Thiamine metabolism; Riboflavin metabolism; Vitamin B6 metabolism; Nicotinate and nicotinamide metabolism; Pantothenate and CoA biosynthesis; Biotin metabolism; Lipoic acid metabolism; Folate biosynthesis; Porphyrin metabolism; Terpenoid backbone biosynthesis; Carotenoid biosynthesis; Nitrogen metabolism; Sulfur metabolism; Degradation of flavonoids; Biosynthesis of various plant secondary metabolites; Biosynthesis of siderophore group nonribosomal peptides; Biosynthesis of vancomycin group antibiotics
